Membrane Lipid Metabolism in Salmonella enterica subsp. enterica serovar Typhimurium str. LT2
Subsystem of Salmonella enterica subsp. enterica serovar Typhimurium str. LT2 (cnapy-org/metabolic-pathway-maps), a genome-scale metabolic model of Salmonella enterica subsp. enterica serovar Typhimurium str. LT2. It holds 41 reactions and 14 genes.

1. Acyl-CoA dehydrogenase (octadecanoyl-CoA) (ACOAD8f)
   Flavin adenine dinucleotide oxidized + Stearoyl-CoA (n-C18:0CoA) ⇌ Flavin adenine dinucleotide reduced + Trans-Octadec-2-enoyl-CoA  (cytosol)
   Genes: yafH [STM0309]

2. 3-hydroxyacyl-CoA dehydratase (3-hydroxyoctadecanoyl-CoA) (ECOAH8), EC 4.2.1.134, 4.2.1.17
   (S)-3-Hydroxyoctadecanoyl-CoA ⇌ H2O + Trans-Octadec-2-enoyl-CoA  (cytosol)
   Genes: fadB [STM3983] or yfcX [STM2388]

3. 3-hydroxyacyl-CoA dehydratase (3-hydroxybutanoyl-CoA) (ECOAH1), EC 4.2.1.150, 4.2.1.17, 4.2.1.55
   (S)-3-Hydroxybutanoyl-CoA ⇌ Crotonoyl-CoA + H2O  (cytosol)
   Genes: fadB [STM3983] or yfcX [STM2388]

4. Acyl-CoA dehydrogenase (butanoyl-CoA) (ACOAD1f), EC 1.3.3.6, 1.3.8.1, 1.3.8.7
   Butanoyl-CoA + Flavin adenine dinucleotide oxidized ⇌ Crotonoyl-CoA + Flavin adenine dinucleotide reduced  (cytosol)
   Genes: yafH [STM0309]

5. 3-hydroxyacyl-CoA dehydratase (3-hydroxyhexanoyl-CoA) (ECOAH2), EC 4.2.1.17, 4.2.1.74
   (S)-3-Hydroxyhexanoyl-CoA ⇌ H2O + Trans-Hex-2-enoyl-CoA  (cytosol)
   Genes: fadB [STM3983] or yfcX [STM2388]

6. Acyl-CoA dehydrogenase (hexanoyl-CoA) (ACOAD2f), EC 1.3.99.3
   Flavin adenine dinucleotide oxidized + Hexanoyl-CoA (n-C6:0CoA) ⇌ Flavin adenine dinucleotide reduced + Trans-Hex-2-enoyl-CoA  (cytosol)
   Genes: yafH [STM0309]

7. 3-hydroxyacyl-CoA dehydratase (3-hydroxyoctanoyl-CoA) (ECOAH3), EC 4.2.1.17, 4.2.1.74
   (S)-3-Hydroxyoctanoyl-CoA ⇌ H2O + Trans-Oct-2-enoyl-CoA  (cytosol)
   Genes: yfcX [STM2388] or fadB [STM3983]

8. Acyl-CoA dehydrogenase (octanoyl-CoA) (ACOAD3f), EC 1.3.3.6, 1.3.8.7, 1.3.8.8
   Flavin adenine dinucleotide oxidized + Octanoyl-CoA (n-C8:0CoA) ⇌ Flavin adenine dinucleotide reduced + Trans-Oct-2-enoyl-CoA  (cytosol)
   Genes: yafH [STM0309]

9. 3-hydroxyacyl-CoA dehydratase (3-hydroxydecanoyl-CoA) (ECOAH4), EC 4.2.1.17, 4.2.1.74
   (S)-3-Hydroxydecanoyl-CoA ⇌ Trans-Dec-2-enoyl-CoA + H2O  (cytosol)
   Genes: fadB [STM3983] or yfcX [STM2388]

10. Acyl-CoA dehydrogenase (decanoyl-CoA) (ACOAD4f), EC 1.3.99.3
   Decanoyl-CoA (n-C10:0CoA) + Flavin adenine dinucleotide oxidized ⇌ Trans-Dec-2-enoyl-CoA + Flavin adenine dinucleotide reduced  (cytosol)
   Genes: yafH [STM0309]

11. 3-hydroxyacyl-CoA dehydratase (3-hydroxydodecanoyl-CoA) (ECOAH5), EC 4.2.1.17, 4.2.1.74
   (S)-3-Hydroxydodecanoyl-CoA ⇌ Trans-Dodec-2-enoyl-CoA + H2O  (cytosol)
   Genes: fadB [STM3983] or yfcX [STM2388]

12. Acyl-CoA dehydrogenase (dodecanoyl-CoA) (ACOAD5f), EC 1.3.3.6, 1.3.8.7, 1.3.8.8
   Dodecanoyl-CoA (n-C12:0CoA) + Flavin adenine dinucleotide oxidized ⇌ Trans-Dodec-2-enoyl-CoA + Flavin adenine dinucleotide reduced  (cytosol)
   Genes: yafH [STM0309]

13. 3-hydroxyacyl-CoA dehydratase (3-hydroxytetradecanoyl-CoA) (ECOAH6), EC 4.2.1.17, 4.2.1.74
   (S)-3-Hydroxytetradecanoyl-CoA ⇌ H2O + Trans-Tetradec-2-enoyl-CoA  (cytosol)
   Genes: fadB [STM3983] or yfcX [STM2388]

14. Acyl-CoA dehydrogenase (tetradecanoyl-CoA) (ACOAD6f), EC 1.3.3.6, 1.3.8.7, 1.3.8.8
   Flavin adenine dinucleotide oxidized + Tetradecanoyl-CoA (n-C14:0CoA) ⇌ Flavin adenine dinucleotide reduced + Trans-Tetradec-2-enoyl-CoA  (cytosol)
   Genes: yafH [STM0309]

15. 3-hydroxyacyl-CoA dehydratase (3-hydroxyhexadecanoyl-CoA) (ECOAH7), EC 4.2.1.17, 4.2.1.74
   (S)-3-Hydroxyhexadecanoyl-CoA ⇌ H2O + Trans-Hexadec-2-enoyl-CoA  (cytosol)
   Genes: fadB [STM3983] or yfcX [STM2388]

16. Acyl-CoA dehydrogenase (hexadecanoyl-CoA) (ACOAD7f), EC 1.3.3.6, 1.3.8.7, 1.3.8.8
   Flavin adenine dinucleotide oxidized + Palmitoyl-CoA (n-C16:0CoA) ⇌ Flavin adenine dinucleotide reduced + Trans-Hexadec-2-enoyl-CoA  (cytosol)
   Genes: yafH [STM0309]

17. 3-hydroxyacyl-CoA dehydrogenase (acetoacetyl-CoA) (HACD1i), EC 1.1.1.35
   (S)-3-Hydroxybutanoyl-CoA + Nicotinamide adenine dinucleotide → Acetoacetyl-CoA + H+ + Nicotinamide adenine dinucleotide - reduced  (cytosol)
   Genes: fadB [STM3983] or yfcX [STM2388]

18. 3-ketoacyl-CoA thiolase (KAT1), EC 2.3.1.9
   Acetoacetyl-CoA + Coenzyme A → 2 Acetyl-CoA  (cytosol)
   Genes: yfcY [STM2389] or fadA [STM3982]

19. Acetyl-CoA carboxylase (ACCOAC), EC 6.4.1.2
   Acetyl-CoA + ATP + Bicarbonate → ADP + H+ + Malonyl-CoA + Phosphate  (cytosol)
   Genes: accB [STM3379] and accA [STM0232] and accD [STM2366] and accC [STM3380]

20. Malonyl-CoA-ACP transacylase (MCOATA), EC 2.3.1.-, 2.3.1.0, 2.3.1.39
   Acyl carrier protein + Malonyl-CoA ⇌ Coenzyme A + Malonyl-[acyl-carrier protein]  (cytosol)
   Genes: acpP [STM1196] and fabD [STM1194]

21. Beta-ketoacyl-ACP synthase (KAS14), EC 2.3.1.-, 2.3.1.179, 2.3.1.180
   Acetyl-ACP + H+ + Malonyl-[acyl-carrier protein] → Acyl carrier protein + Acetoacetyl-ACP + CO2  (cytosol)
   Genes: fabB [STM2378] or fabF [STM1197]

22. Acetyl-CoA ACP transacylase (ACOATA), EC 2.3.1.-, 2.3.1.179, 2.3.1.180
   Acyl carrier protein + Acetyl-CoA ⇌ Acetyl-ACP + Coenzyme A  (cytosol)
   Genes: acpP [STM1196] and fabH [STM1193]

23. Beta-ketoacyl-ACP synthase (2) (KAS15), EC 2.3.1.180
   Acetyl-CoA + H+ + Malonyl-[acyl-carrier protein] → Acetoacetyl-ACP + CO2 + Coenzyme A  (cytosol)
   Genes: fabH [STM1193]

24. Malonyl-ACP decarboxylase (MACPD), EC 2.3.1, 4.1.1.87
   H+ + Malonyl-[acyl-carrier protein] → Acetyl-ACP + CO2  (cytosol)
   Genes: fabB [STM2378]

25. 3-hydroxyacyl-CoA dehydrogenase (3-oxohexanoyl-CoA) (HACD2i), EC 1.1.1.211, 1.1.1.35
   (S)-3-Hydroxyhexanoyl-CoA + Nicotinamide adenine dinucleotide → 3-Oxohexanoyl-CoA + H+ + Nicotinamide adenine dinucleotide - reduced  (cytosol)
   Genes: fadB [STM3983] or yfcX [STM2388]

26. 3-ketoacyl-CoA thiolase (KAT2)
   3-Oxohexanoyl-CoA + Coenzyme A → Acetyl-CoA + Butanoyl-CoA  (cytosol)
   Genes: fadA [STM3982] or yfcY [STM2389]

27. 3-hydroxyacyl-CoA dehydrogenase (3-oxooctanoyl-CoA) (HACD3i), EC 1.1.1.211, 1.1.1.35
   (S)-3-Hydroxyoctanoyl-CoA + Nicotinamide adenine dinucleotide → 3-Oxooctanoyl-CoA + H+ + Nicotinamide adenine dinucleotide - reduced  (cytosol)
   Genes: yfcX [STM2388] or fadB [STM3983]

28. 3-ketoacyl-CoA thiolase (KAT3)
   3-Oxooctanoyl-CoA + Coenzyme A → Acetyl-CoA + Hexanoyl-CoA (n-C6:0CoA)  (cytosol)
   Genes: yfcY [STM2389] or fadA [STM3982]

29. 3-hydroxyacyl-CoA dehydrogenase (3-oxodecanoyl-CoA) (HACD4i), EC 1.1.1.211, 1.1.1.35
   (S)-3-Hydroxydecanoyl-CoA + Nicotinamide adenine dinucleotide → 3-Oxodecanoyl-CoA + H+ + Nicotinamide adenine dinucleotide - reduced  (cytosol)
   Genes: fadB [STM3983] or yfcX [STM2388]

30. 3-ketoacyl-CoA thiolase (KAT4)
   3-Oxodecanoyl-CoA + Coenzyme A → Acetyl-CoA + Octanoyl-CoA (n-C8:0CoA)  (cytosol)
   Genes: yfcY [STM2389] or fadA [STM3982]

31. 3-hydroxyacyl-CoA dehydrogenase (3-oxododecanoyl-CoA) (HACD5i), EC 1.1.1.211, 1.1.1.35
   (S)-3-Hydroxydodecanoyl-CoA + Nicotinamide adenine dinucleotide → 3-Oxododecanoyl-CoA + H+ + Nicotinamide adenine dinucleotide - reduced  (cytosol)
   Genes: fadB [STM3983] or yfcX [STM2388]

32. 3-ketoacyl-CoA thiolase (KAT5)
   3-Oxododecanoyl-CoA + Coenzyme A → Acetyl-CoA + Decanoyl-CoA (n-C10:0CoA)  (cytosol)
   Genes: yfcY [STM2389] or fadA [STM3982]

33. 3-hydroxyacyl-CoA dehydrogenase (3-oxotetradecanoyl-CoA) (HACD6i), EC 1.1.1.211, 1.1.1.35
   (S)-3-Hydroxytetradecanoyl-CoA + Nicotinamide adenine dinucleotide → 3-Oxotetradecanoyl-CoA + H+ + Nicotinamide adenine dinucleotide - reduced  (cytosol)
   Genes: fadB [STM3983] or yfcX [STM2388]

34. 3-ketoacyl-CoA thiolase (KAT6)
   3-Oxotetradecanoyl-CoA + Coenzyme A → Acetyl-CoA + Dodecanoyl-CoA (n-C12:0CoA)  (cytosol)
   Genes: fadA [STM3982] or yfcY [STM2389]

35. 3-hydroxyacyl-CoA dehydrogenase (3-oxohexadecanoyl-CoA) (HACD7i), EC 1.1.1.211, 1.1.1.35
   (S)-3-Hydroxyhexadecanoyl-CoA + Nicotinamide adenine dinucleotide → 3-Oxohexadecanoyl-CoA + H+ + Nicotinamide adenine dinucleotide - reduced  (cytosol)
   Genes: fadB [STM3983] or yfcX [STM2388]

36. 3-ketoacyl-CoA thiolase (KAT7)
   3-Oxohexadecanoyl-CoA + Coenzyme A → Acetyl-CoA + Tetradecanoyl-CoA (n-C14:0CoA)  (cytosol)
   Genes: fadA [STM3982] or yfcY [STM2389]

37. 3-hydroxyacyl-CoA dehydrogenase (3-oxooctadecanoyl-CoA) (HACD8i), EC 1.1.1.35
   (S)-3-Hydroxyoctadecanoyl-CoA + Nicotinamide adenine dinucleotide → 3-Oxooctadecanoyl-CoA + H+ + Nicotinamide adenine dinucleotide - reduced  (cytosol)
   Genes: fadB [STM3983] or yfcX [STM2388]

38. Acetyl-CoA acyltransferase (hexadecanoyl-CoA), (r) (ACACT8r)
   3-Oxooctadecanoyl-CoA + Coenzyme A → Acetyl-CoA + Palmitoyl-CoA (n-C16:0CoA)  (cytosol)
   Genes: fadA [STM3982] or yfcY [STM2389]

39. 3-cis-2-trans-enoyl-CoA isomerase (CTECOAI7), EC 5.3.3.8
   Hexadecenoyl-CoA (n-C16:1CoA) → Trans-Hexadec-2-enoyl-CoA  (cytosol)
   Genes: fadB [STM3983]

40. 3-cis-2-trans-enoyl-CoA isomerase (CTECOAI8), EC 5.3.3.8
   Octadecenoyl-CoA (n-C18:1CoA) → Trans-Octadec-2-enoyl-CoA  (cytosol)
   Genes: fadB [STM3983]

41. 3-cis-2-trans-enoyl-CoA isomerase (CTECOAI6), EC 5.3.3.8
   Tetradecenoyl-CoA (n-C14:1CoA) → Trans-Tetradec-2-enoyl-CoA  (cytosol)
   Genes: fadB [STM3983]

Genes: accB, accA, accD, accC, yafH, acpP, fabH, fadB, yfcX, fabB, fabF, yfcY, fadA, fabD